Citric acid cycle in Pediococcus acidilactici DSM 20284
Subsystem of AGORA2 Pediococcus acidilactici DSM 20284, a genome-scale metabolic model of Pediococcus acidilactici DSM 20284, version 2.01. It holds 4 reactions and 5 genes.
Reactions are grouped by the subsystem they have in other AGORA2 strains.

1. Citrate Lyase, EC 4.1.3.6
   Citrate -> Acetate + Oxaloacetate  (cytoplasm)
   Genes: 862514.3.peg.456 and 862514.3.peg.457 and 862514.3.peg.458
   Rhea 10763; KEGG R00362; MetaNetX MNXR96731

2. fumarate reductase, EC 1.3.99.1
   Fumarate + Ubiquinol-8 -> Ubiquinone-8 + Succinate  (cytoplasm)

3. Fumarase, EC 4.2.1.2
   Fumarate + H2O <-> L-malate  (cytoplasm)
   Genes: 862514.3.1043_36.peg
   Rhea 12463; KEGG R01082; MetaNetX MNXR99705

4. malic enzyme (NAD), EC 1.1.1.38
   L-malate + NAD+ -> CO2 + NADH + Pyruvate  (cytoplasm)
   Genes: 862514.3.peg.1044
   MetaNetX MNXR3470